# Cardiolipin Biosynthesis CL(a-13:0/a-15:0/18:0/18:0) (SMP0359466)

Organism: Homo sapiens
Category: Metabolite Pathway / Metabolic

## Summary
Cardiolipin (CL) is an important component of the inner mitochondrial membrane where it constitutes about 20% of the total lipid composition. It is essential for the optimal function of numerous enzymes that are involved in mitochondrial energy metabolism (Wikipedia). Cardiolipin biosynthesis occurs mainly in the mitochondria, but there also exists an alternative synthesis route for CDP-diacylglycerol that takes place in the endoplasmic reticulum. This second route may supplement this pathway. All membrane-localized enzymes are coloured dark green in the image. First, dihydroxyacetone phosphate (or glycerone phosphate) from glycolysis is used by the cytosolic enzyme glycerol-3-phosphate dehydrogenase [NAD(+)] to synthesize sn-glycerol 3-phosphate. Second, the mitochondrial outer membrane enzyme glycerol-3-phosphate acyltransferase esterifies an acyl-group to the sn-1 position of sn-glycerol 3-phosphate to form 1-acyl-sn-glycerol 3-phosphate (lysophosphatidic acid or LPA). Third, the enzyme 1-acyl-sn-glycerol-3-phosphate acyltransferase converts LPA into phosphatidic acid (PA or 1,2-diacyl-sn-glycerol 3-phosphate) by esterifying an acyl-group to the sn-2 position of the glycerol backbone. PA is then transferred to the inner mitochondrial membrane to continue cardiolipin synthesis. Fourth, magnesium-dependent phosphatidate cytidylyltransferase catalyzes the conversion of PA into CDP-diacylglycerol. Fifth, CDP-diacylglycerol--glycerol-3-phosphate 3-phosphatidyltransferase synthesizes phosphatidylglycerophosphate (PGP). Sixth, phosphatidylglycerophosphatase and protein-tyrosine phosphatase dephosphorylates PGP to form phosphatidylglycerol (PG). Last, cardiolipin synthase catalyzes the synthesis of cardiolipin by transferring a phosphatidyl group from a second CDP-diacylglycerol to PG. It requires a divalent metal cation cofactor.

## Reactions among these elements
1. Dihydroxyacetone phosphate + NADH => Glycerol 3-phosphate + NAD; catalysed by Glycerol-3-phosphate dehydrogenase [NAD(+)], cytoplasmic (GPD1)
2. Anteisotridecanoyl-CoA + Glycerol 3-phosphate => Coenzyme A + LysoPA(a-13:0/0:0); catalysed by Glycerol-3-phosphate acyltransferase (GPAM)
3. LysoPA(a-13:0/0:0) + Anteisopentadecanoyl-CoA => PA(a-13:0/a-15:0) + Coenzyme A; catalysed by 1-Acyl-sn-glycerol-3-phosphate acyltransferase epsilon (AGPAT5)
4. Cytidine triphosphate + PA(a-13:0/a-15:0) => Pyrophosphate + CDP-DG(a-13:0/a-15:0); catalysed by Phosphatidate cytidylyltransferase 2 (CDS2)
5. CDP-DG(a-13:0/a-15:0) + Glycerol 3-phosphate => PGP(a-13:0/a-15:0) + Cytidine monophosphate; catalysed by CDP-diacylglycerol--glycerol-3-phosphate 3-phosphatidyltransferase, mitochondrial (PGS1)

## Proteins
Glycerol-3-phosphate dehydrogenase [NAD(+)], cytoplasmic (GPD1, P21695); 1-Acyl-sn-glycerol-3-phosphate acyltransferase epsilon (AGPAT5, Q9NUQ2); Phosphatidate cytidylyltransferase 2 (CDS2, O95674); CDP-diacylglycerol--glycerol-3-phosphate 3-phosphatidyltransferase, mitochondrial (PGS1, Q32NB8); Phosphatidylglycerophosphatase and protein-tyrosine phosphatase 1 (PTPMT1, Q8WUK0); Cardiolipin synthase (CRLS1, Q9UJA2); Glycerol-3-phosphate acyltransferase

## Genes in the diagram
GPAM

## Metabolites
Anteisopentadecanoyl-CoA; Anteisotridecanoyl-CoA; CDP-DG(18:0/18:0); CDP-DG(a-13:0/a-15:0); Coenzyme A; Cytidine monophosphate; Cytidine triphosphate; Dihydroxyacetone phosphate; Glycerol 3-phosphate; Hydrogen Ion; LysoPA(a-13:0/0:0); NAD; NADH; PA(a-13:0/a-15:0); PG(16:0/16:0); PGP(a-13:0/a-15:0); Phosphate; Pyrophosphate; Water

## References
PMID 16678169, PMID 21173190, PMID 22409430, PMID 16460752, PMID 24549054, PMID 7772607, PMID 14702039, PMID 17974005